MEint1363_SEED_model (joshamilton/Hamilton_acI_2017): Citrate cycle (TCA cycle)
Organism: an organism or community that the file does not name
9 reactions and 7 genes.
The model file names no subsystems; reactions are grouped by the subsystem or pathway that their identifiers have in BiGG, VMH, KEGG or MetaCyc, so a group may be only a fragment of its pathway.

reaction | equation | compartment | EC | gene rule | PMID
rxn01387_c0: Isocitrate:NADP+ oxidoreductase (decarboxylating) | NADP + Isocitrate <=> H+ + Oxalosuccinate + NADPH | cytosol_0 | 1.1.1.42 | MEint1363_CDS_1021 | -
rxn00199_c0: Oxalosuccinate:NADP+ oxidoreductase (decarboxylating) | H+ + Oxalosuccinate => CO2 + 2-Oxoglutarate | cytosol_0 | 1.1.1.42 | MEint1363_CDS_1021 | -
rxn00441_c0: 2-Oxoglutarate:Thiamin diphosphate 2-oxidoreductase(decarboxylating | H+ + 2-Oxoglutarate + TPP => 3-Carboxy-1-hydroxypropyl-ThPP + CO2 | cytosol_0 | 1.2.4.2 | MEint1363_CDS_1821 | -
rxn02376_c0: 3-Carboxy-1-hydroxypropyl-ThPP:lipoamde | Lipoamide + 3-Carboxy-1-hydroxypropyl-ThPP <=> S-Succinyldihydrolipoamide + TPP | cytosol_0 | 1.2.4.2 | MEint1363_CDS_1821 | -
rxn00248_c0: (S)-malate:NAD+ oxidoreductase | L-Malate + NAD <=> H+ + Oxaloacetate + NADH | cytosol_0 | 1.1.1.37 | MEint1363_CDS_1022 | -
rxn00256_c0: Citrate oxaloacetate-lyase ((pro-3S)-CH2COO- -> acetyl-CoA) | Oxaloacetate + H2O + Acetyl-CoA => Citrate + H+ + CoA | cytosol_0 | 2.3.3.1 | MEint1363_CDS_1550 | -
rxn00974_c0: citrate hydro-lyase | Citrate <=> cis-Aconitate + H2O | cytosol_0 | 4.2.1.3 | unknown gene and MEint1363_CDS_1113 | -
rxn01388_c0: isocitrate hydro-lyase | Isocitrate <=> cis-Aconitate + H2O | cytosol_0 | 4.2.1.3 | unknown gene and MEint1363_CDS_1113 | -
rxn00285_c0: Succinate:CoA ligase (ADP-forming) | Succinate + ATP + CoA <=> Succinyl-CoA + Phosphate + ADP | cytosol_0 | 6.2.1.4 | MEint1363_CDS_1028 and MEint1363_CDS_1027 | -

Genes: MEint1363_CDS_1021, MEint1363_CDS_1022, MEint1363_CDS_1113, MEint1363_CDS_1821, MEint1363_CDS_1550, MEint1363_CDS_1028, MEint1363_CDS_1027